EMBL GEMs Intestinimonas butyriciproducens AF211: Fatty Acid Degradation
Organism: Intestinimonas butyriciproducens AF211
3 reactions and 3 genes.
The model file names no subsystems; reactions are grouped by the subsystem or pathway that their identifiers have in BiGG, VMH, KEGG or MetaCyc, so a group may be only a fragment of its pathway.

1. Acyl-CoA dehydrogenase (butanoyl-CoA), EC 1.3.99.2
   Crotonoyl-CoA + H+ + NADH -> Butanoyl-CoA + NAD+  (cytosol)
   Genes: WP_050617135.1 or WP_082636085.1

2. Acyl-CoA dehydrogenase (hexanoyl-CoA), EC 1.3.1.44
   H+ + Trans-Hex-2-enoyl-CoA + NADH -> Hexanoyl-CoA (n-C6:0CoA) + NAD+  (cytosol)
   Genes: WP_082636085.1

3. Fatty acid  CoA ligase  tetradecanoate
   ATP + CoA + Tetradecanoate (n-C14:0) -> AMP + Diphosphate + Tetradecanoyl-CoA (n-C14:0CoA)  (cytosol)
   Genes: WP_082636010.1